NAD metabolism in Gemella sanguinis ATCC700632
Subsystem of AGORA 1.03 Gemella sanguinis ATCC700632, a genome-scale metabolic model of Gemella sanguinis ATCC700632. It holds 15 reactions and 12 genes.

1. NAD Kinase (NADK), EC 2.7.1.23
   ATP + NAD+ -> ADP + H+ + NADP+  (cytosol)
   Genes: g.241224.CDS.397

2. NAD kinase (dTTP) (NADK2), EC 2.7.1.23
   dTTP + NAD+ -> dTDP + H+ + NADP+  (cytosol)
   Genes: g.241224.CDS.397

3. NAD Nucleosidase (NADN), EC 3.2.2.5, 3.2.2.6, 3.5.1.-
   H2O + NAD+ -> ADPribose + H+ + Nicotinamide  (cytosol)

4. nicotinamidase (NNAM), EC 3.5.1.19
   H2O + Nicotinamide -> Nicotinate + Ammonium  (cytosol)
   Genes: g.241224.CDS.349

5. NAPRTase (NAPRT), EC 2.4.2.11
   H+ + Nicotinate + 5-Phospho-alpha-D-ribose 1-diphosphate -> Nicotinate D-ribonucleotide + Diphosphate  (cytosol)
   Genes: g.241224.CDS.1018

6. Nicotinate-Nucleotide Adenylyltransferase (NNATr), EC 2.7.7.1, 2.7.7.18
   ATP + H+ + Nicotinate D-ribonucleotide -> Deamino-NAD+ + Diphosphate  (cytosol)
   Genes: g.241224.CDS.1520 or g.241224.CDS.1520

7. NAD synthase (nh3) (NADS1), EC 6.3.1.5, 6.3.5.1
   ATP + Deamino-NAD+ + Ammonium -> AMP + H+ + NAD+ + Diphosphate  (cytosol)
   Genes: g.241224.CDS.1594

8. NAD Synthase (Glutamine-Hydrolysing) (NADS2), EC 6.3.5.1
   ATP + Deamino-NAD+ + L-glutamine + H2O -> AMP + L-glutamate(1-) + H+ + NAD+ + Diphosphate  (cytosol)

9. Nicotinate-nucleotide dimethylbenzimidazole phosphoribosyltransferase (NNDMBRT), EC 2.4.2.21
   5,6-Dimethylbenzimidazole + Nicotinate D-ribonucleotide -> N1-(5-Phospho-alpha-D-ribosyl)-5,6-dimethylbenzimidazole + H+ + Nicotinate  (cytosol)
   Genes: unknown gene

10. nucleotide phosphatase (NP1_r), EC 2.4.2.1
   H+ + Nicotinate + alpha-D-Ribose 1-phosphate <-> Nicotinate D-ribonucleoside + phosphate  (cytosol)
   Genes: g.241224.CDS.1343 or g.241224.CDS.829

11. Nicotinate D-Ribonucleotide Phosphohydrolase (NT5C), EC 3.1.3.-, 3.1.3.5
   H2O + Nicotinate D-ribonucleotide -> Nicotinate D-ribonucleoside + phosphate  (cytosol)
   Genes: g.241224.CDS.176 or g.241224.CDS.1178

12. Purine-Nucleoside Phosphorylase (PNP), EC 2.4.2, 2.4.2.1
   phosphate + N-Ribosylnicotinamide <-> H+ + Nicotinamide + alpha-D-Ribose 1-phosphate  (cytosol)
   Genes: g.241224.CDS.1343 or g.241224.CDS.829

13. nicotinamide-nucleotide adenylyltransferase (NMNAT), EC 2.7.7.1, 2.7.7.18
   ATP + H+ + NMN -> NAD+ + Diphosphate  (cytosol)
   Genes: g.241224.CDS.136 or g.241224.CDS.1520

14. NMN phosphatase (NMNPH)
   ADP + H+ + NMN -> ATP + N-Ribosylnicotinamide  (cytosol)
   Genes: g.241224.CDS.136 or g.241224.CDS.441

15. Nicotinate-Nucleotide Diphosphorylase (Carboxylating) (NNDPR), EC 2.4.2.19
   2 H+ + 5-Phospho-alpha-D-ribose 1-diphosphate + quinolinate(2-) -> CO2 + Nicotinate D-ribonucleotide + Diphosphate  (cytosol)
   Genes: g.241224.CDS.182

Genes: g.241224.CDS.397, g.241224.CDS.1594, g.241224.CDS.1018, g.241224.CDS.136, g.241224.CDS.1520, g.241224.CDS.441, g.241224.CDS.349, g.241224.CDS.182, g.241224.CDS.1343, g.241224.CDS.829, g.241224.CDS.176, g.241224.CDS.1178